Path2Models BMID000000142595: Inositol phosphate metabolism
Organism: Streptococcus dysgalactiae subsp. equisimilis (strain ATCC 12394 / D166B)
4 reactions and 3 genes.
The model assigns no subsystems; reactions are grouped by the KEGG pathway of their KEGG reaction, so a group may be only a fragment of its pathway. Arrows are two-way because the pipeline did not curate directions.

1. D-glyceraldehyde-3-phosphate aldose-ketose-isomerase, EC 5.3.1.1
   glycerone phosphate <-> D-glyceraldehyde 3-phosphate  (intracellular)
   Genes: SDE12394_01455 or SDE12394_03375
   KEGG R01015

2. 1D-myo-Inositol 3-phosphate phosphohydrolase, EC 3.1.3.25
   H2O + 1D-myo-inositol 3-phosphate(2-) <-> myo-inositol + phosphate  (intracellular)
   Genes: SDE12394_05940
   KEGG R01187

3. 1D-myo-Inositol 4-phosphate phosphohydrolase, EC 3.1.3.25
   H2O + 1D-myo-inositol 4-phosphate(2-) <-> myo-inositol + phosphate  (intracellular)
   Genes: SDE12394_05940
   KEGG R01186

4. 1D-myo-Inositol 1-phosphate phosphohydrolase, EC 3.1.3.25
   H2O + 1D-myo-inositol 1-phosphate(2-) <-> myo-inositol + phosphate  (intracellular)
   Genes: SDE12394_05940
   KEGG R01185

Genes: SDE12394_01455, SDE12394_03375, SDE12394_05940